Cysteine and methionine metabolism in an organism or community that the file does not name
Subsystem of HOT1A3_carveme_annotations_gapfill_model_SEED_model (wosnat/HOT1A3-model), a genome-scale metabolic model of an organism or community that the file does not name. It holds 14 reactions and 21 genes.
The model file names no subsystems; reactions are grouped by the subsystem or pathway that their identifiers have in BiGG, VMH, KEGG or MetaCyc, so a group may be only a fragment of its pathway.

- Acetyl-CoA + L-Serine -> CoA + O-Acetyl-L-serine in the cytosol_0. acetyl CoA L serine O acetyltransferase (EC 2.3.1.30), encoded by ACZ81_RS13760 or ACZ81_RS00810.
- H2S + O-Acetyl-L-serine -> Acetate + L-Cysteine in the cytosol_0. O3 acetyl L serine hydrogen sulfide 2 amino 2 carboxyethyltransferase (EC 2.5.1.47, 2.5.1.65), encoded by ACZ81_RS05740 or ACZ81_RS10910.
- H2O + L-Cysteine -> NH3 + Pyruvate + H+ + H2S in the cytosol_0. L Cysteine hydrogen sulfide lyase deaminating pyruvate forming (EC 4.1.99.1, 4.4.1.1, 4.4.1.28), encoded by ACZ81_RS15535.
- H2O + D-Cysteine <-> NH3 + Pyruvate + H+ + H2S in the cytosol_0. D cysteine sulfide lyase deaminating pyruvate forming (EC 4.4.1.15), encoded by ACZ81_RS15155.
- H2S + O-Succinyl-L-homoserine -> Succinate + Homocysteine in the cytosol_0. O4 succinyl L homoserine hydrogen sulfide S 3 amino 3 carboxypropyltransferase (EC 2.5.1.-, 2.5.1.48), encoded by ACZ81_RS15445 or ACZ81_RS11050.
- S-Adenosyl-L-methionine + Homocysteine -> S-Adenosyl-homocysteine + L-Methionine + H+ in the cytosol_0. S-Adenosyl-L-methionine:L-homocysteine S-methyltransferase (EC 2.1.1.10), encoded by ACZ81_RS18215 or ACZ81_RS14805.
- H2O + S-Adenosyl-homocysteine <-> Adenine + S-Ribosylhomocysteine in the cytosol_0. S-Adenosyl-L-homocysteine homocysteinylribohydrolase (EC 3.2.2.9), encoded by ACZ81_RS15365 or ACZ81_RS11780 or ACZ81_RS18800.
- H2O + S-Adenosyl-homocysteine <-> Homocysteine + Adenosine in the cytosol_0. S-Adenosyl-L-homocysteine hydrolase (EC 3.3.1.1), encoded by ACZ81_RS15875.
- Homocysteine + 5-Methyltetrahydrofolate <-> L-Methionine + Tetrahydrofolate in the cytosol_0. 5-Methyltetrahydrofolate:L-homocysteine S-methyltransferase (EC 2.1.1.13), encoded by ACZ81_RS05310 or ACZ81_RS11435 or ACZ81_RS05315.
- H2O + ATP + L-Methionine -> Phosphate + PPi + S-Adenosyl-L-methionine + H+ in the cytosol_0. ATP L methionine S adenosyltransferase (EC 2.5.1.6), encoded by ACZ81_RS03930.
- H2S + O-Acetyl-L-homoserine -> Acetate + Homocysteine in the cytosol_0. O acetyl L homoserine hydrogen sulfide S 3 amino 3 carboxypropyltransferase (EC 2.5.1.49, 4.2.99.10), encoded by ACZ81_RS11050 or ACZ81_RS15445.
- Acetyl-CoA + L-Homoserine -> CoA + O-Acetyl-L-homoserine in the cytosol_0. Acetyl-CoA:L-homoserine O-acetyltransferase (EC 2.3.1.31), encoded by ACZ81_RS05305 or ACZ81_RS11050 or ACZ81_RS07015.
- Succinyl-CoA + L-Homoserine -> CoA + O-Succinyl-L-homoserine in the cytosol_0. Succinyl-CoA:L-homoserine O-succinyltransferase (EC 2.3.1.46), encoded by ACZ81_RS05305.
- H2O + (2R)-2-azaniumyl-4-{[(2R)-2-azaniumyl-2-carboxylatoethyl]sulfanyl}butanoate -> NH3 + Pyruvate + Homocysteine in the cytosol_0. L cystathionine L homocysteine lyase deaminating pyruvate forming (EC 4.4.1.8), encoded by ACZ81_RS10510 or ACZ81_RS15535.

Genes: ACZ81_RS13760, ACZ81_RS00810, ACZ81_RS18215, ACZ81_RS14805, ACZ81_RS05740, ACZ81_RS10910, ACZ81_RS15445, ACZ81_RS11050, ACZ81_RS15535, ACZ81_RS15365, ACZ81_RS11780, ACZ81_RS18800, ACZ81_RS15155, ACZ81_RS03930, ACZ81_RS05305, ACZ81_RS07015, ACZ81_RS05310, ACZ81_RS11435, ACZ81_RS05315, ACZ81_RS15875, ACZ81_RS10510